One subsystem of 3B05 (sirno/niche_expansion_data), a genome-scale metabolic model of an organism or community that the file does not name: 6 reactions and 11 genes.
The model file names no subsystems; reactions are grouped by the subsystem or pathway that their identifiers have in BiGG, VMH, KEGG or MetaCyc, so a group may be only a fragment of its pathway.

1. Glutaminase, EC 6.3.5.5
   L-Glutamine + H2O => L-Glutamate + Ammonium  (periplasm)
   Genes: SEED_fig_75687_3_peg_1626

2. Glutamine synthetase, EC 6.3.1.2
   ATP + L-Glutamate + Ammonium => ADP + L-Glutamine + H+ + Phosphate  (cytosol)
   Genes: SEED_fig_75687_3_peg_148 or SEED_fig_75687_3_peg_1848 or SEED_fig_75687_3_peg_2774

3. Glutaminase, EC 6.3.5.5
   L-Glutamine + H2O => L-Glutamate + Ammonium  (cytosol)
   Genes: SEED_fig_75687_3_peg_1315 or SEED_fig_75687_3_peg_1663

4. Glutamate dehydrogenase  NAD, EC 1.4.1.4
   L-Glutamate + H2O + Nicotinamide adenine dinucleotide => 2-Oxoglutarate + H+ + Nicotinamide adenine dinucleotide - reduced + Ammonium  (cytosol)
   Genes: SEED_fig_75687_3_peg_589

5. Glutamate synthase  NADH2, EC 1.4.1.14
   2-Oxoglutarate + L-Glutamine + H+ + Nicotinamide adenine dinucleotide - reduced => 2 L-Glutamate + Nicotinamide adenine dinucleotide  (cytosol)
   Genes: SEED_fig_75687_3_peg_3355 or (SEED_fig_75687_3_peg_3355 and SEED_fig_75687_3_peg_651)

6. Glutamate synthase (NADPH), EC 1.4.1.13
   2-Oxoglutarate + L-Glutamine + H+ + Nicotinamide adenine dinucleotide phosphate - reduced => 2 L-Glutamate + Nicotinamide adenine dinucleotide phosphate  (cytosol)
   Genes: SEED_fig_75687_3_peg_2938 and SEED_fig_75687_3_peg_2939

Genes: SEED_fig_75687_3_peg_148, SEED_fig_75687_3_peg_1848, SEED_fig_75687_3_peg_2774, SEED_fig_75687_3_peg_589, SEED_fig_75687_3_peg_1315, SEED_fig_75687_3_peg_1663, SEED_fig_75687_3_peg_1626, SEED_fig_75687_3_peg_3355, SEED_fig_75687_3_peg_651, SEED_fig_75687_3_peg_2938, SEED_fig_75687_3_peg_2939

Subsystem: Glutamate metabolism